# Sulfur metabolism - Agaricus bisporus var. bisporus H97
KEGG pathway abv00920
Organism: Agaricus bisporus var. bisporus H97 (Eukaryotes > Fungi > Basidiomycetes > Agaricomycetes)
Derived from the reference map by orthology, which does not show that the pathway is active here.
Class: Metabolism > Energy metabolism

Sulfur is an essential element for life and the metabolism of organic sulfur compounds plays an important role in the global sulfur cycle. Sulfur occurs in various oxidation states ranging from +6 in sulfate to -2 in sulfide (H2S). Sulfate reduction can occur in both an energy consuming assimilatory pathway and an energy producing dissimilatory pathway. The assimilatory pathway, which is found in a wide range of organisms, produces reduced sulfur compounds for the biosynthesis of S-containing amino acids and does not lead to direct excretion of sulfide. In the dissimilatory pathway, which is restricted to obligatory anaerobic bacterial and archaeal lineages, sulfate (or sulfur) is the terminal electron acceptor of the respiratory chain producing large quantities of inorganic sulfide. Both pathways start from the activation of sulfate by reaction with ATP to form adenylyl sulfate (APS). In the assimilatory pathway APS is converted to 3'-phosphoadenylyl sulfate (PAPS) and then reduced to sulfite, and sulfite is further reduced to sulfide by the assimilatory sulfite reductase. In the dissimilatory pathway APS is directly reduced to sulfite, and sulfite is further reduced to sulfide by the dissimilatory sulfite reductase. The capacity for oxidation of sulfur is quite widespread among bacteria and archaea, comprising phototrophs and chemolithoautotrophs. The SOX (sulfur-oxidation) system is a well-known sulfur oxidation pathway and is found in both photosynthetic and non-photosynthetic sulfur-oxidizing bacteria. Green sulfur bacteria and purple sulfur bacteria carry out anoxygenic photosynthesis with reduced sulfur compounds such as sulfide and elemental sulfur, as well as thiosulfate (in some species with the SOX system), as the electron donor for photoautotrophic growth. In some chemolithoautotrophic sulfur oxidizers (such as Thiobacillus denitrificans), it has been suggested that dissimilatory sulfur reduction enzymes operate in the reverse direction, forming a sulfur oxidation pathway from sulfite to APS and then to sulfate.

## Assimilatory sulfate reduction, sulfate => H2S (module M00176, complete in this genome)
1. Sulfate <=> Adenylyl sulfate. ATP + Sulfate <=> Diphosphate + Adenylyl sulfate (R00529, EC 2.7.7.4). Catalysed by sulfate adenylyltransferase: AGABI2DRAFT_192415 (AGABI2DRAFT192415).
2. Adenylyl sulfate => 3'-Phosphoadenylyl sulfate. ATP + Adenylyl sulfate <=> ADP + 3'-Phosphoadenylyl sulfate (R00509, EC 2.7.1.25). Catalysed by adenylylsulfate kinase: AGABI2DRAFT_192571 (AGABI2DRAFT192571).
3. 3'-Phosphoadenylyl sulfate => Sulfite. Thioredoxin + 3'-Phosphoadenylyl sulfate <=> Thioredoxin disulfide + Sulfite + Adenosine 3',5'-bisphosphate (R02021, EC 1.8.4.8). Catalysed by phosphoadenosine phosphosulfate reductase: AGABI2DRAFT_188563 (AGABI2DRAFT188563).
4. Sulfite <=> Hydrogen sulfide. Hydrogen sulfide + 3 NADP+ + 3 H2O <=> Sulfite + 3 NADPH + 3 H+ (R00858, EC 1.8.1.2). Catalysed by sulfite reductase (NADPH) flavoprotein alpha-component: AGABI2DRAFT_220025 (AGABI2DRAFT220025); sulfite reductase (NADPH) hemoprotein beta-component: AGABI2DRAFT_71094 (AGABI2DRAFT71094).

## Further reactions
- O-Acetyl-L-serine + Hydrogen sulfide => L-Cysteine. O-Acetyl-L-serine + Hydrogen sulfide <=> L-Cysteine + Acetate (R00897, EC 2.5.1.47). Catalysed by cysteine synthase: AGABI2DRAFT_192586 (AGABI2DRAFT192586), AGABI2DRAFT_150561 (AGABI2DRAFT150561); O-acetylhomoserine/O-acetylserine sulfhydrylase: AGABI2DRAFT_139240 (AGABI2DRAFT139240).
- Sulfate <=> Adenylyl sulfate. ADP + Sulfate <=> Orthophosphate + Adenylyl sulfate (R00530, EC 2.7.7.5). Catalysed by sulfate adenylyltransferase (ADP) / ATP adenylyltransferase: AGABI2DRAFT_220942 (AGABI2DRAFT220942); sulfate adenylyltransferase (ADP) / adenylylsulfatase: AGABI2DRAFT_200854 (AGABI2DRAFT200854).
- Adenylyl sulfate => Sulfate. Adenylyl sulfate + H2O <=> AMP + Sulfate (R00531, EC 3.6.2.1). Catalysed by sulfate adenylyltransferase (ADP) / adenylylsulfatase: AGABI2DRAFT_200854.
- 3'-Phosphoadenylyl sulfate => Adenylyl sulfate. 3'-Phosphoadenylyl sulfate + H2O <=> Adenylyl sulfate + Orthophosphate (R00508, EC 3.1.3.7). Catalysed by 3'(2'), 5'-bisphosphate nucleotidase: AGABI2DRAFT_209718 (AGABI2DRAFT209718), AGABI2DRAFT_211407 (AGABI2DRAFT211407).
- Sulfite => Sulfate. Sulfite + Oxygen + H2O <=> Sulfate + Hydrogen peroxide (R00533, EC 1.8.3.1). Catalysed by sulfite oxidase: AGABI2DRAFT_134661 (AGABI2DRAFT134661).
- O-Succinyl-L-homoserine + Hydrogen sulfide => Succinate + L-Homocysteine. O-Succinyl-L-homoserine + Hydrogen sulfide <=> L-Homocysteine + Succinate (R01288, EC 2.5.1.48). Catalysed by cystathionine gamma-synthase: AGABI2DRAFT_224770 (AGABI2DRAFT224770), AGABI2DRAFT_194632 (AGABI2DRAFT194632), AGABI2DRAFT_202594 (AGABI2DRAFT202594).
- Hydrogen sulfide => S-Sulfanylglutathione. Hydrogen sulfide + Glutathione + Quinone <=> S-Sulfanylglutathione + Hydroquinone (R11929, EC 1.8.5.8). Catalysed by eukaryotic sulfide quinone oxidoreductase: AGABI2DRAFT_190518 (AGABI2DRAFT190518).
- Thiosulfate => Sulfite. Thiosulfate + Cyanide ion <=> Sulfite + Thiocyanate (R01931, EC 2.8.1.1). Catalysed by thiosulfate/3-mercaptopyruvate sulfurtransferase: AGABI2DRAFT_190040 (AGABI2DRAFT190040).
- L-Homoserine => O-Succinyl-L-homoserine. Succinyl-CoA + L-Homoserine <=> CoA + O-Succinyl-L-homoserine (R01777, EC 2.3.1.46). Catalysed by homoserine O-acetyltransferase/O-succinyltransferase: AGABI2DRAFT_184355 (AGABI2DRAFT184355).

## Modules complete in this genome
- Assimilatory sulfate reduction, sulfate => H2S (M00176)
